Pentose phosphate pathway in Streptococcus vestibularis
Subsystem of 1343.0 (lanl/friendlyNets), a genome-scale metabolic model of Streptococcus vestibularis. It holds 7 reactions and 7 genes.
The model file names no subsystems; reactions are grouped by the subsystem or pathway that their identifiers have in BiGG, VMH, KEGG or MetaCyc, so a group may be only a fragment of its pathway.

reaction | equation | compartment | EC | gene rule | PMID
rxn01986_c0: 2-Deoxy-D-ribose 1-phosphate 1,5-phosphomutase | deoxyribose-1-phosphate <-> deoxyribose-5-phosphate | cytosol | 5.4.2.7 | VED88137.1 | -
rxn00784_c0: 2-deoxy-D-ribose-5-phosphate acetaldehyde-lyase (D-glyceraldehyde-3-phosphate-forming) | deoxyribose-5-phosphate <-> Acetaldehyde + Glyceraldehyde3-phosphate | cytosol | 4.1.2.4 | VED87710.1 | -
rxn01200_c0: Sedoheptulose-7-phosphate:D-glyceraldehyde-3-phosphate glycolaldehyde transferase | Sedoheptulose7-phosphate + Glyceraldehyde3-phosphate <-> ribose-5-phosphate + D-Xylulose5-phosphate | cytosol | 2.2.1.1 | VED86778.1 | -
rxn00777_c0: D-ribose-5-phosphate aldose-ketose-isomerase | ribose-5-phosphate <-> D-Ribulose5-phosphate | cytosol | 5.3.1.6 | VED88139.1 | -
rxn01116_c0: D-Ribulose-5-phosphate 3-epimerase | D-Ribulose5-phosphate <-> D-Xylulose5-phosphate | cytosol | 5.1.3.1 | VED89519.1 | -
rxn00770_c0: ATP:D-ribose-5-phosphate diphosphotransferase | ATP + ribose-5-phosphate <-> AMP + H+ + PRPP | cytosol | 2.7.6.1 | VED86515.1 or VED88862.1 | -
rxn00778_c0: D-Ribose 1,5-phosphomutase | Ribose 1-phosphate <-> ribose-5-phosphate | cytosol | 5.4.2.2, 5.4.2.7 | VED88137.1 | -

Genes: VED88139.1, VED89519.1, VED88137.1, VED87710.1, VED86515.1, VED88862.1, VED86778.1